One subsystem of NP_bin_53_pep (JianfengLiu1/Biohydrogen_GEMs_iMeta), a genome-scale metabolic model of an organism or community that the file does not name: 11 reactions and 8 genes.
The model file names no subsystems; reactions are grouped by the subsystem or pathway that their identifiers have in BiGG, VMH, KEGG or MetaCyc, so a group may be only a fragment of its pathway.

1. Aspartate-semialdehyde dehydrogenase, EC 1.2.1.11
   L-Aspartate 4-semialdehyde + NADP+ + Phosphate <-> 4-Phospho-L-aspartate + H+ + NADPH  (cytosol)
   Genes: NP_bin_53_GM001334
   Rhea 24284, 24285; KEGG R02291; MetaNetX MNXR96039

2. Aspartate kinase, EC 2.7.2.4
   L-Aspartate + ATP <-> 4-Phospho-L-aspartate + ADP  (cytosol)
   Rhea 23776, 23777; KEGG R00480; MetaNetX MNXR96085

3. L-allo-threonine dehydrogenase, EC 1.1.1.381
   L-Allo-threonine + NADP+ <-> L-2-Amino-3-oxobutanoate + H+ + NADPH  (cytosol)
   Genes: NP_bin_53_GM000319
   Rhea 30055, 30056; KEGG R10851; MetaNetX MNXR96121

4. Dihydrodipicolinate synthase
   L-Aspartate 4-semialdehyde + Pyruvate -> 2,3-Dihydrodipicolinate + 2 H2O + H+  (cytosol)
   Genes: NP_bin_53_GM001633
   Rhea 14845, 14846; MetaNetX MNXR125801

5. Dihydrodipicolinate reductase (NADPH), EC 1.3.1.26
   2,3-Dihydrodipicolinate + H+ + NADPH -> NADP+ + 2,3,4,5-Tetrahydrodipicolinate  (cytosol)
   Genes: NP_bin_53_GM001004
   MetaNetX MNXR134418

6. Tetrahydrodipicolinate succinylase, EC 2.3.1.117
   H2O + Succinyl-CoA + 2,3,4,5-Tetrahydrodipicolinate -> CoA + N-Succinyl-2-L-amino-6-oxoheptanedioate  (cytosol)
   Genes: NP_bin_53_GM001997
   Rhea 17325, 17326; KEGG R04365; MetaNetX MNXR104806

7. Succinyldiaminopimelate transaminase, EC 2.6.1.17
   2-Oxoglutarate + N-Succinyl-LL-2,6-diaminoheptanedioate <-> L-Glutamate + N-Succinyl-2-L-amino-6-oxoheptanedioate  (cytosol)
   Genes: NP_bin_53_GM001842
   Rhea 11960, 11961; KEGG R04475; MetaNetX MNXR104301

8. Succinyl-diaminopimelate desuccinylase, EC 3.5.1.18
   H2O + N-Succinyl-LL-2,6-diaminoheptanedioate -> LL-2,6-Diaminoheptanedioate + Succinate  (cytosol)
   Rhea 22608, 22609; KEGG R02734; MetaNetX MNXR104300

9. Diaminopimelate epimerase, EC 5.1.1.7
   LL-2,6-Diaminoheptanedioate <-> Meso-2,6-Diaminoheptanedioate  (cytosol)
   Genes: NP_bin_53_GM000939
   Rhea 15393, 15394; KEGG R02735; MetaNetX MNXR97143

10. Threonine aldolase, EC 4.1.2.48, 4.1.2.5
   L-Threonine -> Acetaldehyde + Glycine  (cytosol)
   Genes: NP_bin_53_GM000787
   Rhea 19625, 19626; KEGG R00751; MetaNetX MNXR104833

11. L-allo-Threonine Aldolase
   L-Allo-threonine -> Acetaldehyde + Glycine  (cytosol)
   Genes: NP_bin_53_GM000787

Genes: NP_bin_53_GM001334, NP_bin_53_GM000319, NP_bin_53_GM000939, NP_bin_53_GM001004, NP_bin_53_GM001633, NP_bin_53_GM001842, NP_bin_53_GM001997, NP_bin_53_GM000787

Subsystem: Threonine and Lysine Metabolism